Nitrogen metabolism in an organism or community that the file does not name
Subsystem of Model Exported from COBRA Toolbox (emilpaulitz/PCM), a genome-scale metabolic model of an organism or community that the file does not name. It holds 18 reactions and 9 genes.

reaction | equation | compartment | EC | gene rule | PMID
R00021_EXP_1: L-glutamate:ferredoxin oxidoreductase (transaminating) | alpha-Ketoglutarate, 2-Oxoglutarate + Glutamine + 2 H+, proton + 2 Reduced ferredoxin + 0.30047 prot_G00591 → 2 Glutamate + 2 Oxidized ferredoxin | chloroplast | 1.4.7.1 | ATAre_1_2G39450 | -
R00243: L-glutamate:NAD+ oxidoreductase (deaminating) | H2O, water + Glutamate + Nicotinamide adenine dinucleotide + 0.414779 prot_Q9LV03 → Nicotinamide adenine dinucleotide - reduced + alpha-Ketoglutarate, 2-Oxoglutarate + H+, proton + Ammonia | chloroplast | 1.4.1.14, 1.4.1.2, 1.4.1.3 | At5g53460 | -
R00021_EXP_2: L-glutamate:ferredoxin oxidoreductase (transaminating) | alpha-Ketoglutarate, 2-Oxoglutarate + Glutamine + 2 H+, proton + 2 Reduced ferredoxin + 0.298901 prot_G01384 → 2 Glutamate + 2 Oxidized ferredoxin | chloroplast | 1.4.7.1 | ATAre_1_5G13010 | -
R00248: L-glutamate:NADP+ oxidoreductase (deaminating) | H2O, water + Nicotinamide adenine dinucleotide phosphate + Glutamate + 0.448197 prot_standard → Nicotinamide adenine dinucleotide phosphate - reduced + alpha-Ketoglutarate, 2-Oxoglutarate + H+, proton + Ammonia | chloroplast | 1.4.1.13, 1.4.1.3, 1.4.1.4 | - | -
R00021_EXP_3: L-glutamate:ferredoxin oxidoreductase (transaminating) | alpha-Ketoglutarate, 2-Oxoglutarate + Glutamine + 2 H+, proton + 2 Reduced ferredoxin + 0.409446 prot_G01422 → 2 Glutamate + 2 Oxidized ferredoxin | chloroplast | 1.4.7.1 | ATAre_1_5G51380 | -
R00093: L-glutamate:NAD+ oxidoreductase (transaminating) | Nicotinamide adenine dinucleotide - reduced + alpha-Ketoglutarate, 2-Oxoglutarate + Glutamine + H+, proton + 0.801345 prot_G01422 → 2 Glutamate + Nicotinamide adenine dinucleotide | chloroplast | 1.4.1.14 | ATAre_1_5G51380 | -
R00114: L-glutamate:NADP+ oxidoreductase (transaminating) | Nicotinamide adenine dinucleotide phosphate - reduced + alpha-Ketoglutarate, 2-Oxoglutarate + Glutamine + H+, proton + 1.33876 prot_G01422 → Nicotinamide adenine dinucleotide phosphate + 2 Glutamate | chloroplast | 1.4.1.13 | ATAre_1_5G51380 | -
R00243_REV: L-glutamate:NAD+ oxidoreductase (deaminating) (reversible) | Nicotinamide adenine dinucleotide - reduced + alpha-Ketoglutarate, 2-Oxoglutarate + H+, proton + Ammonia + 0.168154 prot_Q9LV03 → H2O, water + Glutamate + Nicotinamide adenine dinucleotide | chloroplast | 1.4.1.14, 1.4.1.2, 1.4.1.3 | At5g53460 | -
R00149: carbon-dioxide:ammonia ligase (ADP-forming,carbamate-phosphorylating) | H2O, water + 2 Adenosine 5-triphosphate + CO2, carbon dioxide + Ammonia + 6.30003 prot_Q42601 → 2 Adenosine 5-diphosphate + Orthophosphate + 3 H+, proton + Carbamoyl phosphate | chloroplast | 6.3.4.16 | At1g29900 | -
R01395_REV_EXP_1: ATP:carbamate phosphotransferase (reversible) | Adenosine 5-diphosphate + H+, proton + Carbamoyl phosphate + 3.20594 prot_G00214 → Adenosine 5-triphosphate + Carbamate | chloroplast | 6.3.5.5 | ATAre_1_1G36360 | -
R01395_EXP_1: ATP:carbamate phosphotransferase | Adenosine 5-triphosphate + Carbamate + 3.20594 prot_G00214 → Adenosine 5-diphosphate + H+, proton + Carbamoyl phosphate | chloroplast | 6.3.5.5 | ATAre_1_1G36360 | -
R01395_REV_EXP_2: ATP:carbamate phosphotransferase (reversible) | Adenosine 5-diphosphate + H+, proton + Carbamoyl phosphate + 1.16155 prot_G00915 → Adenosine 5-triphosphate + Carbamate | chloroplast | 6.3.5.5 | ATAre_1_3G27160 | -
R01395_EXP_2: ATP:carbamate phosphotransferase | Adenosine 5-triphosphate + Carbamate + 1.16155 prot_G00915 → Adenosine 5-diphosphate + H+, proton + Carbamoyl phosphate | chloroplast | 6.3.5.5 | ATAre_1_3G27160 | -
R01395_REV_EXP_3: ATP:carbamate phosphotransferase (reversible) | Adenosine 5-diphosphate + H+, proton + Carbamoyl phosphate + 1.25706 prot_G00773 → Adenosine 5-triphosphate + Carbamate | chloroplast | 6.3.5.5 | ATAre_1_3G36590 | -
R01395_EXP_3: ATP:carbamate phosphotransferase | Adenosine 5-triphosphate + Carbamate + 1.25706 prot_G00773 → Adenosine 5-diphosphate + H+, proton + Carbamoyl phosphate | chloroplast | 6.3.5.5 | ATAre_1_3G36590 | -
R00248_REV: L-glutamate:NADP+ oxidoreductase (deaminating) (reversible) | Nicotinamide adenine dinucleotide phosphate - reduced + alpha-Ketoglutarate, 2-Oxoglutarate + H+, proton + Ammonia + 0.448197 prot_standard → H2O, water + Nicotinamide adenine dinucleotide phosphate + Glutamate | chloroplast | 1.4.1.13, 1.4.1.3, 1.4.1.4 | - | -
R10092_REV: carbonate hydro-lyase (carbon-dioxide-forming) (reversible) | H2O, water + CO2, carbon dioxide + 2.70616 prot_G00869 → H+, proton + Bicarbonate | chloroplast | 4.2.1.1 | ATAre_1_3G10560 | -
R10092: carbonate hydro-lyase (carbon-dioxide-forming) | H+, proton + Bicarbonate + 27.0616 prot_G00869 → H2O, water + CO2, carbon dioxide | chloroplast | 4.2.1.1 | ATAre_1_3G10560 | -